AGORA 1.03 Clostridium difficile NAP07: Biotin metabolism
Organism: Clostridium difficile NAP07
3 reactions and 4 genes.

reaction | equation | compartment | EC | gene rule | PMID
BACCLi: biotin-[acetyl-CoA-carboxylase] ligase, irreversible | Biotinyl-5-AMP + Diphosphate -> ATP + Biotin + H+ | cytosol | - | 525258.3.peg.615 | -
BTNCLi: biotin-carboxyl-carrier-protein:carbon-dioxide ligase (ADP-forming) | Holocarboxylase (biotin covalent bound to Lys residue of apoC) + ATP + Bicarbonate -> ADP + Carboxybiotin-carboxyl-carrier protein + H+ + phosphate | cytosol | - | 525258.3.peg.2560 and 525258.3.peg.2561 and 525258.3.peg.615 | -
BTS4: Biotin synthase | S-Adenosyl-L-methionine + Dethiobiotin + Sulfur -> Biotin + 5-Deoxyadenosine + H+ + L-methionine | cytosol | 2.8.1.6 | 525258.3.peg.425 | -